Lipopolysaccharide biosynthesis in Helicobacter pylori (strain Lithuania75)
Subsystem of Path2Models BMID000000142168, a genome-scale metabolic model of Helicobacter pylori (strain Lithuania75). It holds 20 reactions and 17 genes.
The model assigns no subsystems; reactions are grouped by the KEGG pathway of their KEGG reaction, so a group may be only a fragment of its pathway. Arrows are two-way because the pipeline did not curate directions.

- UDP + D-glucosyllipopolysaccharide <-> 1-acyl-sn-glycero-3-phosphoserine + UDP-D-glucose(2-) in the intracellular. UDPglucose:lipopolysaccharide glucosyltransferase (EC 2.4.1.-, 2.4.1.58), encoded by HPLT_00835 or HPLT_07005. KEGG R01994.
- sedoheptulose 7-phosphate(2-) <-> D-glycero-beta-D-manno-heptose 7-phosphate in the intracellular. D-glycero-beta-D-manno-heptose-7-phosphate aldose-ketose-isomerase (EC 5.3.1.28), encoded by HPLT_04340. KEGG R05645.
- H(+) + D-glycero-beta-D-manno-heptose 1,7-bisphosphate + ADP <-> D-glycero-beta-D-manno-heptose 7-phosphate + ATP in the intracellular. ATP:D-glycero-beta-D-manno-heptose 7-phosphate 1-phosphotransferase (EC 2.7.1.167), encoded by HPLT_04345. KEGG R05646.
- D-glycero-beta-D-manno-heptose 1,7-bisphosphate + H2O <-> D-glycero-beta-D-manno-heptose 1-phosphate + phosphate in the intracellular. D-glycero-beta-D-manno-heptose 1,7-bisphosphate 7-phosphohydrolase (EC 3.1.3.82), encoded by HPLT_04355. KEGG R05647.
- H(+) + D-glycero-beta-D-manno-heptose 1-phosphate + ATP <-> diphosphate(3-) + ADP-D-glycero-D-manno-heptose(2-) in the intracellular. ATP:D-glycero-beta-D-manno-heptose 1-phosphate adenylyltransferase (EC 2.7.7.70), encoded by HPLT_04345. KEGG R05644.
- ADP-D-glycero-D-manno-heptose(2-) <-> ADP-L-glycero-beta-D-manno-heptose in the intracellular. ADP-D-glycero-D-manno-heptose 6-epimerase (EC 5.1.3.20), encoded by HPLT_04350. KEGG R05176.
- H(+) + diphosphate(3-) + CMP-3-deoxy-D-manno-octulosonate <-> CTP(3-) + 3-deoxy-D-manno-octulosonate in the intracellular. CTP:3-deoxy-D-manno-octulosonate cytidylyltransferase (EC 2.7.7.38), encoded by HPLT_01200. KEGG R03351.
- phosphate + 3-deoxy-D-manno-octulosonate <-> 8-phosphonato-3-deoxy-D-manno-oct-2-ulosonate(3-) + H2O in the intracellular. 3-Deoxy-D-manno-octulosonate-8-phosphate 8-phosphohydrolase (EC 3.1.3.45), encoded by HPLT_08110. KEGG R03350.
- D-arabinose 5-phosphate + H2O + phosphoenolpyruvate <-> 8-phosphonato-3-deoxy-D-manno-oct-2-ulosonate(3-) + phosphate in the intracellular. phosphoenolpyruvate:D-arabinose-5-phosphate C-(1-carboxyvinyl)transferase (phosphate-hydrolysing, 2-carboxy-2-oxoethyl-forming) (EC 2.5.1.55, 4.1.2.16), encoded by HPLT_00015. KEGG R03254.
- (KDO)2-(lauroyl)-lipid IVA + holo-[acyl-carrier protein] <-> a dodecanoyl-[acp] + (KDO)2-lipid IVA in the intracellular. R05146 (EC 2.3.1.-), encoded by HPLT_01440. KEGG R05146.
- H(+) + CMP + (KDO)2-lipid IVA <-> (KDO)-lipid IVA + CMP-3-deoxy-D-manno-octulosonate in the intracellular. CMP-3-deoxy-D-manno-oct-2-ulosonate:(KDO)-lipid IVA 3-deoxy-D-manno-oct-2-ulosonate transferase (EC 2.4.99.13), encoded by HPLT_04875. KEGG R05074, R06285.
- H(+) + (KDO)-lipid IVA + CMP <-> lipid IVA(4-) + CMP-3-deoxy-D-manno-octulosonate in the intracellular. CMP-3-deoxy-D-manno-oct-2-ulosonate:lipid IVA 3-deoxy-D-manno-oct-2-ulosonate transferase (EC 2.4.99.12), encoded by HPLT_04875. KEGG R04658.
- H(+) + lipid IVA(4-) + ADP <-> lipid A disaccharide + ATP in the intracellular. ATP:2,3,2',3'-tetrakis(3-hydroxytetradecanoyl)-D-glucosaminyl-beta-D-1,6-glucosaminyl-alpha-phosphate 4-O'-phosphotransferase (EC 2.7.1.130), encoded by HPLT_01685. KEGG R04657.
- H(+) + lipid A disaccharide + UDP <-> UDP-2,3-bis(3-hydroxytetradecanoyl)-D-glucosamine(2-) + lipid X(2-) in the intracellular. UDP-2,3-bis(3-hydroxytetradecanoyl)glucosamine:2,3-bis-(3-hydroxytetradecanoyl)-alpha-D-glucosaminyl-1-phosphate 2,3-bis(3-hydroxytetradecanoyl)-glucosaminyltransferase (EC 2.4.1.182), encoded by HPLT_04390. KEGG R04606.
- 2 H(+) + lipid X(2-) + UMP(2-) <-> UDP-2,3-bis(3-hydroxytetradecanoyl)-D-glucosamine(2-) + H2O in the intracellular. UDP-2,3-bis[(3R)-3-hydroxymyristoyl]-alpha-D-glucosamine 2,3-bis[(3R)-3-hydroxymyristoyl]-beta-D-glucosaminyl 1-phosphate phosphohydrolase (EC 3.6.1.54), encoded by HPLT_05245. KEGG R04549.
- UDP-2,3-bis(3-hydroxytetradecanoyl)-D-glucosamine(2-) + holo-[acyl-carrier protein] <-> (3R)-3-Hydroxytetradecanoyl-[acyl-carrier protein] + UDP-3-O-[(3R)-3-hydroxytetradecanoyl]-D-glucosamine(1-) in the intracellular. (3R)-3-hydroxymyristoyl-[acyl-carrier protein]:UDP-3-O-[(3R)-3-hydroxymyristoyl]-alpha-D-glucosamine N-acetyltransferase (EC 2.3.1.191), encoded by HPLT_01025. KEGG R04550.
- UDP-3-O-[(3R)-3-hydroxytetradecanoyl]-N-acetyl-alpha-D-glucosamine + holo-[acyl-carrier protein] <-> (3R)-3-Hydroxytetradecanoyl-[acyl-carrier protein] + UDP-N-acetyl-alpha-D-glucosamine(2-) in the intracellular. (R)-3-Hydroxytetradecanoly-[acyl-carrier-protein]:UDP-N-acetyl-glucosamine 3-O-(3-hydroxytetradecanoyl)transferase (EC 2.3.1.129), encoded by HPLT_06895. KEGG R04567.
- H2O + UDP-3-O-[(3R)-3-hydroxytetradecanoyl]-N-acetyl-alpha-D-glucosamine <-> UDP-3-O-[(3R)-3-hydroxytetradecanoyl]-D-glucosamine(1-) + acetate in the intracellular. UDP-3-O-[(3R)-3-hydroxymyristoyl]-N-acetylglucosamine amidohydrolase (EC 3.5.1.108), encoded by HPLT_02040. KEGG R04587.
- H2O + D-glycero-alpha-D-manno-heptose 1,7-bisphosphate <-> D-glycero-alpha-D-manno-heptose 1-phosphate + phosphate in the intracellular. D-glycero-alpha-D-manno-heptose 1,7-bisphosphate 7-phosphohydrolase (EC 3.1.3.83), encoded by HPLT_04355. KEGG R09771.
- sedoheptulose 7-phosphate(2-) <-> D-glycero-alpha-D-manno-heptose 7-phosphate in the intracellular. D-glycero-alpha-D-manno-heptose 7-phosphate aldose-ketose-isomerase (EC 5.3.1.28), encoded by HPLT_04340. KEGG R09769.